# Biosynthesis of secondary metabolites - Micromonospora sp. B006 (part 1 of 3)
KEGG pathway micb01110
Organism: Micromonospora sp. B006 (Prokaryotes > Bacteria > Actinomycetota > Micromonospora)
Projected from a reference pathway through KEGG orthologs, so not all of it need apply to this organism.
Class: Pathway map

Valine/isoleucine biosynthesis, pyruvate => valine / 2-oxobutanoate => isoleucine (module M00019, complete in this genome)
(1) Pyruvate <=> (S)-2-Acetolactate. (S)-2-Acetolactate + CO2 <=> 2 Pyruvate (R00226, EC 2.2.1.6). Catalysed by acetolactate synthase I/II/III large subunit: MicB006_1321; acetolactate synthase I/III small subunit: MicB006_1322.
(2) (S)-2-Acetolactate <=> 3-Hydroxy-3-methyl-2-oxobutanoic acid (R05071, EC 1.1.1.86). Catalysed by ketol-acid reductoisomerase: MicB006_1323.
(3) 3-Hydroxy-3-methyl-2-oxobutanoic acid <=> (R)-2,3-Dihydroxy-3-methylbutanoate. (R)-2,3-Dihydroxy-3-methylbutanoate + NADP+ <=> 3-Hydroxy-3-methyl-2-oxobutanoic acid + NADPH + H+ (R04440, EC 1.1.1.86). Catalysed by ketol-acid reductoisomerase: MicB006_1323.
- Alternative to steps 2-3: (S)-2-Acetolactate => (R)-2,3-Dihydroxy-3-methylbutanoate. (R)-2,3-Dihydroxy-3-methylbutanoate + NADP+ <=> (S)-2-Acetolactate + NADPH + H+ (R04439, EC 1.1.1.86). Catalysed by ketol-acid reductoisomerase: MicB006_1323.
(4) (R)-2,3-Dihydroxy-3-methylbutanoate <=> 3-Methyl-2-oxobutanoic acid. (R)-2,3-Dihydroxy-3-methylbutanoate <=> 3-Methyl-2-oxobutanoic acid + H2O (R04441, EC 4.2.1.9). Catalysed by dihydroxy-acid dehydratase: MicB006_1319.
(5) 3-Methyl-2-oxobutanoic acid <=> L-Valine. L-Valine + 2-Oxoglutarate <=> 3-Methyl-2-oxobutanoic acid + L-Glutamate (R01214, EC 2.6.1.42). Catalysed by branched-chain amino acid aminotransferase: MicB006_1329.
(6) New starting compound: 2-Oxobutanoate <=> (S)-2-Aceto-2-hydroxybutanoate. Pyruvate + 2-Oxobutanoate <=> (S)-2-Aceto-2-hydroxybutanoate + CO2 (R08648, EC 2.2.1.6). Catalysed by acetolactate synthase I/II/III large subunit: MicB006_1321; acetolactate synthase I/III small subunit: MicB006_1322.
(7) (S)-2-Aceto-2-hydroxybutanoate <=> (R)-3-Hydroxy-3-methyl-2-oxopentanoate (R05069, EC 1.1.1.86). Catalysed by ketol-acid reductoisomerase: MicB006_1323.
(8) (R)-3-Hydroxy-3-methyl-2-oxopentanoate <=> (R)-2,3-Dihydroxy-3-methylpentanoate. (R)-2,3-Dihydroxy-3-methylpentanoate + NADP+ <=> (R)-3-Hydroxy-3-methyl-2-oxopentanoate + NADPH + H+ (R05068, EC 1.1.1.86). Catalysed by ketol-acid reductoisomerase: MicB006_1323.
(9) (R)-2,3-Dihydroxy-3-methylpentanoate <=> (S)-3-Methyl-2-oxopentanoic acid. (R)-2,3-Dihydroxy-3-methylpentanoate <=> (S)-3-Methyl-2-oxopentanoic acid + H2O (R05070, EC 4.2.1.9). Catalysed by dihydroxy-acid dehydratase: MicB006_1319.
(10) (S)-3-Methyl-2-oxopentanoic acid <=> L-Isoleucine. L-Isoleucine + 2-Oxoglutarate <=> (S)-3-Methyl-2-oxopentanoic acid + L-Glutamate (R02199, EC 2.6.1.42). Catalysed by branched-chain amino acid aminotransferase: MicB006_1329.

Histidine biosynthesis, PRPP => histidine (module M00026, complete in this genome)
(1) 5-Phospho-alpha-D-ribose 1-diphosphate <=> 1-(5-Phospho-D-ribosyl)-ATP. 1-(5-Phospho-D-ribosyl)-ATP + Diphosphate <=> ATP + 5-Phospho-alpha-D-ribose 1-diphosphate (R01071, EC 2.4.2.17). Catalysed by ATP phosphoribosyltransferase: MicB006_5427.
(2) 1-(5-Phospho-D-ribosyl)-ATP <=> Phosphoribosyl-AMP. 1-(5-Phospho-D-ribosyl)-ATP + H2O <=> Phosphoribosyl-AMP + Diphosphate (R04035, EC 3.6.1.31). Catalysed by phosphoribosyl-ATP pyrophosphohydrolase: MicB006_5426.
(3) Phosphoribosyl-AMP <=> 5-(5-Phospho-D-ribosylaminoformimino)-1-(5-phosphoribosyl)-imidazole-4-carboxamide. Phosphoribosyl-AMP + H2O <=> 5-(5-Phospho-D-ribosylaminoformimino)-1-(5-phosphoribosyl)-imidazole-4-carboxamide (R04037, EC 3.5.4.19). Catalysed by phosphoribosyl-AMP cyclohydrolase: MicB006_3425.
(4) 5-(5-Phospho-D-ribosylaminoformimino)-1-(5-phosphoribosyl)-imidazole-4-carboxamide <=> N-(5'-Phospho-D-1'-ribulosylformimino)-5-amino-1-(5''-phospho-D-ribosyl)-4-imidazolecarboxamide (R04640, EC 5.3.1.16). Catalysed by phosphoribosyl isomerase A: MicB006_3446.
(5) N-(5'-Phospho-D-1'-ribulosylformimino)-5-amino-1-(5''-phospho-D-ribosyl)-4-imidazolecarboxamide <=> D-erythro-1-(Imidazol-4-yl)glycerol 3-phosphate. N-(5'-Phospho-D-1'-ribulosylformimino)-5-amino-1-(5''-phospho-D-ribosyl)-4-imidazolecarboxamide + L-Glutamine <=> D-erythro-1-(Imidazol-4-yl)glycerol 3-phosphate + 1-(5'-Phosphoribosyl)-5-amino-4-imidazolecarboxamide + L-Glutamate (R04558, EC 4.3.2.10). Catalysed by imidazole glycerol-phosphate synthase subunit HisF: MicB006_3441; imidazole glycerol-phosphate synthase subunit HisH: MicB006_3448.
(6) D-erythro-1-(Imidazol-4-yl)glycerol 3-phosphate <=> 3-(Imidazol-4-yl)-2-oxopropyl phosphate. D-erythro-1-(Imidazol-4-yl)glycerol 3-phosphate <=> 3-(Imidazol-4-yl)-2-oxopropyl phosphate + H2O (R03457, EC 4.2.1.19). Catalysed by imidazoleglycerol-phosphate dehydratase: MicB006_3450.
(7) 3-(Imidazol-4-yl)-2-oxopropyl phosphate <=> L-Histidinol phosphate. L-Histidinol phosphate + 2-Oxoglutarate <=> 3-(Imidazol-4-yl)-2-oxopropyl phosphate + L-Glutamate (R03243, EC 2.6.1.9). Catalysed by histidinol-phosphate aminotransferase: MicB006_1868, MicB006_2810, MicB006_3451, MicB006_3995.
(8) L-Histidinol phosphate <=> L-Histidinol. L-Histidinol phosphate + H2O <=> L-Histidinol + Orthophosphate (R03013, EC 3.1.3.15). Catalysed by histidinol-phosphatase: MicB006_4275.
(9) L-Histidinol <=> L-Histidinal. L-Histidinol + NAD+ <=> L-Histidinal + NADH + H+ (R03012, EC 1.1.1.23). Catalysed by histidinol dehydrogenase: MicB006_3452.
(10) L-Histidinal <=> L-Histidine. L-Histidinal + H2O + NAD+ <=> L-Histidine + NADH + H+ (R01163, EC 1.1.1.23). Catalysed by histidinol dehydrogenase: MicB006_3452.

Riboflavin biosynthesis, plants and bacteria, GTP => riboflavin/FMN/FAD (module M00125, complete in this genome)
(1) GTP <=> 2,5-Diamino-6-(5-phospho-D-ribosylamino)pyrimidin-4(3H)-one. GTP + 4 H2O <=> Formate + 2,5-Diamino-6-(5-phospho-D-ribosylamino)pyrimidin-4(3H)-one + 2 Orthophosphate (R00425, EC 3.5.4.25). Catalysed by GTP cyclohydrolase II: MicB006_2667; 3,4-dihydroxy 2-butanone 4-phosphate synthase / GTP cyclohydrolase II: MicB006_5424.
(2) 2,5-Diamino-6-(5-phospho-D-ribosylamino)pyrimidin-4(3H)-one <=> 5-Amino-6-(5'-phosphoribosylamino)uracil. 2,5-Diamino-6-(5-phospho-D-ribosylamino)pyrimidin-4(3H)-one + H2O <=> 5-Amino-6-(5'-phosphoribosylamino)uracil + Ammonia (R03459, EC 3.5.4.26). Catalysed by diaminohydroxyphosphoribosylaminopyrimidine deaminase / 5-amino-6-(5-phosphoribosylamino)uracil reductase: MicB006_5421.
(3) 5-Amino-6-(5'-phosphoribosylamino)uracil <=> 5-Amino-6-(5'-phospho-D-ribitylamino)uracil. 5-Amino-6-(5'-phospho-D-ribitylamino)uracil + NADP+ <=> 5-Amino-6-(5'-phosphoribosylamino)uracil + NADPH + H+ (R03458, EC 1.1.1.193). Catalysed by diaminohydroxyphosphoribosylaminopyrimidine deaminase / 5-amino-6-(5-phosphoribosylamino)uracil reductase: MicB006_5421.
(4) 5-Amino-6-(5'-phospho-D-ribitylamino)uracil <=> 5-Amino-6-(1-D-ribitylamino)uracil. 5-Amino-6-(5'-phospho-D-ribitylamino)uracil + H2O <=> 5-Amino-6-(1-D-ribitylamino)uracil + Orthophosphate (R07280, EC 3.1.3.104). Catalysed by FMN hydrolase / 5-amino-6-(5-phospho-D-ribitylamino)uracil phosphatase: MicB006_1856.
(5) New starting compound: D-Ribulose 5-phosphate <=> L-3,4-Dihydroxybutan-2-one 4-phosphate. D-Ribulose 5-phosphate <=> L-3,4-Dihydroxybutan-2-one 4-phosphate + Formate (R07281, EC 4.1.99.12). Catalysed by 3,4-dihydroxy 2-butanone 4-phosphate synthase / GTP cyclohydrolase II: MicB006_5424.
(6) 5-Amino-6-(1-D-ribitylamino)uracil + L-3,4-Dihydroxybutan-2-one 4-phosphate <=> 6,7-Dimethyl-8-(D-ribityl)lumazine. 5-Amino-6-(1-D-ribitylamino)uracil + L-3,4-Dihydroxybutan-2-one 4-phosphate <=> 6,7-Dimethyl-8-(D-ribityl)lumazine + 2 H2O + Orthophosphate (R04457, EC 2.5.1.78). Catalysed by 6,7-dimethyl-8-ribityllumazine synthase: MicB006_5425.
(7) 6,7-Dimethyl-8-(D-ribityl)lumazine <=> Riboflavin. 2 6,7-Dimethyl-8-(D-ribityl)lumazine <=> Riboflavin + 5-Amino-6-(1-D-ribitylamino)uracil (R00066, EC 2.5.1.9). Catalysed by riboflavin synthase: MicB006_5422.
(8) Riboflavin <=> FMN. ATP + Riboflavin <=> ADP + FMN (R00549, EC 2.7.1.26). Catalysed by riboflavin kinase / FMN adenylyltransferase: MicB006_1509.
(9) FMN <=> FAD. ATP + FMN <=> Diphosphate + FAD (R00161, EC 2.7.7.2). Catalysed by riboflavin kinase / FMN adenylyltransferase: MicB006_1509.

C5 isoprenoid biosynthesis, non-mevalonate pathway (module M00096, complete in this genome)
(1) D-Glyceraldehyde 3-phosphate + Pyruvate <=> 1-Deoxy-D-xylulose 5-phosphate. Pyruvate + D-Glyceraldehyde 3-phosphate <=> 1-Deoxy-D-xylulose 5-phosphate + CO2 (R05636, EC 2.2.1.7). Catalysed by 1-deoxy-D-xylulose-5-phosphate synthase: MicB006_1631.
(2) 1-Deoxy-D-xylulose 5-phosphate <=> 2-C-Methyl-D-erythritol 4-phosphate. 2-C-Methyl-D-erythritol 4-phosphate + NADP+ <=> 1-Deoxy-D-xylulose 5-phosphate + NADPH + H+ (R05688, EC 1.1.1.267). Catalysed by 1-deoxy-D-xylulose-5-phosphate reductoisomerase: MicB006_1449.
(3) 2-C-Methyl-D-erythritol 4-phosphate <=> 4-(Cytidine 5'-diphospho)-2-C-methyl-D-erythritol. 2-C-Methyl-D-erythritol 4-phosphate + CTP <=> 4-(Cytidine 5'-diphospho)-2-C-methyl-D-erythritol + Diphosphate (R05633, EC 2.7.7.60). Catalysed by 2-C-methyl-D-erythritol 4-phosphate cytidylyltransferase: MicB006_1880.
(4) 4-(Cytidine 5'-diphospho)-2-C-methyl-D-erythritol <=> 2-Phospho-4-(cytidine 5'-diphospho)-2-C-methyl-D-erythritol. 4-(Cytidine 5'-diphospho)-2-C-methyl-D-erythritol + ATP <=> 2-Phospho-4-(cytidine 5'-diphospho)-2-C-methyl-D-erythritol + ADP (R05634, EC 2.7.1.148). Catalysed by 4-diphosphocytidyl-2-C-methyl-D-erythritol kinase: MicB006_0778.
(5) 2-Phospho-4-(cytidine 5'-diphospho)-2-C-methyl-D-erythritol <=> 2-C-Methyl-D-erythritol 2,4-cyclodiphosphate. 2-Phospho-4-(cytidine 5'-diphospho)-2-C-methyl-D-erythritol <=> 2-C-Methyl-D-erythritol 2,4-cyclodiphosphate + CMP (R05637, EC 4.6.1.12). Catalysed by 2-C-methyl-D-erythritol 2,4-cyclodiphosphate synthase: MicB006_1879.
(6) 2-C-Methyl-D-erythritol 2,4-cyclodiphosphate <=> 1-Hydroxy-2-methyl-2-butenyl 4-diphosphate. 2-C-Methyl-D-erythritol 2,4-cyclodiphosphate + 2 Reduced ferredoxin <=> 1-Hydroxy-2-methyl-2-butenyl 4-diphosphate + H2O + 2 Oxidized ferredoxin (R08689, EC 1.17.7.1). Catalysed by (E)-4-hydroxy-3-methylbut-2-enyl-diphosphate synthase: MicB006_1451. Alternatively: 1-Hydroxy-2-methyl-2-butenyl 4-diphosphate + H2O + Oxidized flavodoxin <=> 2-C-Methyl-D-erythritol 2,4-cyclodiphosphate + Reduced flavodoxin (R10859, EC 1.17.7.3). Catalysed by (E)-4-hydroxy-3-methylbut-2-enyl-diphosphate synthase: MicB006_1451.
(7) 1-Hydroxy-2-methyl-2-butenyl 4-diphosphate <=> Isopentenyl diphosphate. 1-Hydroxy-2-methyl-2-butenyl 4-diphosphate + 2 Reduced ferredoxin + 2 H+ <=> Isopentenyl diphosphate + 2 Oxidized ferredoxin + H2O (R05884, EC 1.17.7.4). Catalysed by 4-hydroxy-3-methylbut-2-en-1-yl diphosphate reductase: MicB006_0914.
(8) Isopentenyl diphosphate <=> Dimethylallyl diphosphate (R01123, EC 5.3.3.2). Catalysed by isopentenyl-diphosphate Delta-isomerase: MicB006_0243, MicB006_2917.

Siroheme biosynthesis, glutamyl-tRNA => siroheme (module M00846, complete in this genome)
(1) L-Glutamyl-tRNA(Glu) <=> (S)-4-Amino-5-oxopentanoate. L-Glutamyl-tRNA(Glu) + NADPH + H+ <=> (S)-4-Amino-5-oxopentanoate + tRNA(Glu) + NADP+ (R04109, EC 1.2.1.70). Catalysed by glutamyl-tRNA reductase: MicB006_4652.
(2) (S)-4-Amino-5-oxopentanoate <=> 5-Aminolevulinate. 5-Aminolevulinate <=> (S)-4-Amino-5-oxopentanoate (R02272, EC 5.4.3.8). Catalysed by glutamate-1-semialdehyde 2,1-aminomutase: MicB006_0344.
(3) 5-Aminolevulinate <=> Porphobilinogen. 2 5-Aminolevulinate <=> Porphobilinogen + 2 H2O (R00036, EC 4.2.1.24). Catalysed by porphobilinogen synthase: MicB006_4649.
(4) Porphobilinogen <=> Hydroxymethylbilane. 4 Porphobilinogen + H2O <=> Hydroxymethylbilane + 4 Ammonia (R00084, EC 2.5.1.61). Catalysed by hydroxymethylbilane synthase: MicB006_4651.
(5) Hydroxymethylbilane <=> Uroporphyrinogen III. Hydroxymethylbilane <=> Uroporphyrinogen III + H2O (R03165, EC 4.2.1.75). Catalysed by uroporphyrinogen-III synthase: MicB006_4481; uroporphyrinogen III methyltransferase / synthase: MicB006_4650.
(6) Uroporphyrinogen III <=> Precorrin 2. 2 S-Adenosyl-L-methionine + Uroporphyrinogen III <=> 2 S-Adenosyl-L-homocysteine + Precorrin 2 (R03194, EC 2.1.1.107). Catalysed by uroporphyrin-III C-methyltransferase / precorrin-2 dehydrogenase / sirohydrochlorin ferrochelatase: MicB006_3993; uroporphyrinogen III methyltransferase / synthase: MicB006_4650.
(7) Precorrin 2 <=> Sirohydrochlorin. Precorrin 2 + NAD+ <=> Sirohydrochlorin + NADH + H+ (R03947, EC 1.3.1.76). Catalysed by uroporphyrin-III C-methyltransferase / precorrin-2 dehydrogenase / sirohydrochlorin ferrochelatase: MicB006_3993.
(8) Sirohydrochlorin <=> Siroheme. Siroheme + 2 H+ <=> Fe2+ + Sirohydrochlorin (R02864, EC 4.99.1.4). Catalysed by uroporphyrin-III C-methyltransferase / precorrin-2 dehydrogenase / sirohydrochlorin ferrochelatase: MicB006_3993.

C5 isoprenoid biosynthesis, mevalonate pathway (module M00095, complete in this genome)
(1) Acetyl-CoA <=> Acetoacetyl-CoA. 2 Acetyl-CoA <=> CoA + Acetoacetyl-CoA (R00238, EC 2.3.1.16, 2.3.1.9). Catalysed by acetyl-CoA C-acetyltransferase: MicB006_0198, MicB006_0960, MicB006_4117, MicB006_5205, MicB006_5684, MicB006_5686; acetyl-CoA acyltransferase: MicB006_5684, MicB006_1646, MicB006_6176.
(2) Acetoacetyl-CoA + Acetyl-CoA <=> (S)-3-Hydroxy-3-methylglutaryl-CoA. (S)-3-Hydroxy-3-methylglutaryl-CoA + CoA <=> Acetyl-CoA + H2O + Acetoacetyl-CoA (R01978, EC 2.3.3.10). Catalysed by hydroxymethylglutaryl-CoA synthase: MicB006_2915.
(3) (S)-3-Hydroxy-3-methylglutaryl-CoA <=> (R)-Mevalonate. (R)-Mevalonate + CoA + 2 NADP+ <=> (S)-3-Hydroxy-3-methylglutaryl-CoA + 2 NADPH + 2 H+ (R02082, EC 1.1.1.34). Catalysed by hydroxymethylglutaryl-CoA reductase (NADPH): MicB006_2916.
(4) (R)-Mevalonate <=> (R)-5-Phosphomevalonate. ATP + (R)-Mevalonate <=> ADP + (R)-5-Phosphomevalonate (R02245, EC 2.7.1.36). Catalysed by mevalonate kinase: MicB006_2920.
(5) (R)-5-Phosphomevalonate <=> (R)-5-Diphosphomevalonate. ATP + (R)-5-Phosphomevalonate <=> ADP + (R)-5-Diphosphomevalonate (R03245, EC 2.7.4.2). Catalysed by phosphomevalonate kinase: MicB006_2918.
(6) (R)-5-Diphosphomevalonate <=> Isopentenyl diphosphate. ATP + (R)-5-Diphosphomevalonate <=> ADP + Orthophosphate + Isopentenyl diphosphate + CO2 (R01121, EC 4.1.1.33). Catalysed by diphosphomevalonate decarboxylase: MicB006_2919.
(7) Isopentenyl diphosphate <=> Dimethylallyl diphosphate. Reaction R01123 (MicB006_0243, MicB006_2917), as in step 8 of module M00096.

Threonine biosynthesis, aspartate => homoserine => threonine (module M00018, complete in this genome)
(1) L-Aspartate <=> 4-Phospho-L-aspartate. ATP + L-Aspartate <=> ADP + 4-Phospho-L-aspartate (R00480, EC 2.7.2.4). Catalysed by aspartate kinase: MicB006_1986, MicB006_2905.
(2) 4-Phospho-L-aspartate <=> L-Aspartate 4-semialdehyde. L-Aspartate 4-semialdehyde + Orthophosphate + NADP+ <=> 4-Phospho-L-aspartate + NADPH + H+ (R02291, EC 1.2.1.11). Catalysed by aspartate-semialdehyde dehydrogenase: MicB006_1985, MicB006_4032.
(3) L-Aspartate 4-semialdehyde <=> L-Homoserine. L-Homoserine + NAD+ <=> L-Aspartate 4-semialdehyde + NADH + H+ (R01773, EC 1.1.1.3). Catalysed by homoserine dehydrogenase: MicB006_4177. Alternatively: L-Homoserine + NADP+ <=> L-Aspartate 4-semialdehyde + NADPH + H+ (R01775, EC 1.1.1.3). Catalysed by homoserine dehydrogenase: MicB006_4177.
(4) L-Homoserine <=> O-Phospho-L-homoserine. ATP + L-Homoserine <=> ADP + O-Phospho-L-homoserine (R01771, EC 2.7.1.39). Catalysed by homoserine kinase: MicB006_4172.
(5) O-Phospho-L-homoserine <=> L-Threonine. O-Phospho-L-homoserine + H2O <=> L-Threonine + Orthophosphate (R01466, EC 4.2.3.1). Catalysed by threonine synthase: MicB006_1174, MicB006_1803, MicB006_4176.

Lycopene biosynthesis, geranylgeranyl-PP => lycopene (module M00097, complete in this genome)
(1) Geranylgeranyl diphosphate <=> Prephytoene diphosphate. 2 Geranylgeranyl diphosphate <=> Diphosphate + Prephytoene diphosphate (R02065, EC 2.5.1.32). Catalysed by 15-cis-phytoene synthase: MicB006_0246.
(2) Prephytoene diphosphate <=> 15-cis-Phytoene. Prephytoene diphosphate <=> Diphosphate + 15-cis-Phytoene (R04218, EC 2.5.1.32). Catalysed by 15-cis-phytoene synthase: MicB006_0246.
(3) 15-cis-Phytoene <=> 15,9'-dicis-Phytofluene. Reaction R09653. No gene is listed for this step.
(4) 15,9'-dicis-Phytofluene <=> 9,15,9'-tricis-zeta-Carotene. Reaction R09654. No gene is listed for this step.
(5) 9,15,9'-tricis-zeta-Carotene <=> 9,9'-dicis-zeta-Carotene. Reaction R09655. No gene is listed for this step.
(6) 9,9'-dicis-zeta-Carotene <=> 7,9,9'-tricis-Neurosporene. Reaction R09656. No gene is listed for this step.
(7) 7,9,9'-tricis-Neurosporene <=> 7,9,7',9'-tetracis-Lycopene. Reaction R09658. No gene is listed for this step.
(8) 7,9,7',9'-tetracis-Lycopene <=> Lycopene. Reaction R07512. No gene is listed for this step.
(9) From the product of step 2: 15-cis-Phytoene <=> all-trans-Phytofluene. 15-cis-Phytoene + Acceptor <=> all-trans-Phytofluene + Reduced acceptor (R09692, EC 1.3.99.28, 1.3.99.29, 1.3.99.31). Catalysed by phytoene desaturase: MicB006_0244.
(10) all-trans-Phytofluene <=> all-trans-zeta-Carotene. all-trans-Phytofluene + Acceptor <=> all-trans-zeta-Carotene + Reduced acceptor (R04787, EC 1.3.99.28, 1.3.99.29, 1.3.99.31). Catalysed by phytoene desaturase: MicB006_0244.
(11) all-trans-zeta-Carotene <=> all-trans-Neurosporene. all-trans-zeta-Carotene + Reduced acceptor + Oxygen <=> all-trans-Neurosporene + 2 H2O + Acceptor (R04798, EC 1.3.99.26, 1.3.99.28, 1.3.99.31). Catalysed by phytoene desaturase: MicB006_0244.
(12) all-trans-Neurosporene <=> Lycopene. all-trans-Neurosporene + Reduced acceptor + Oxygen <=> Lycopene + Acceptor + 2 H2O (R04800, EC 1.3.99.26, 1.3.99.31). Catalysed by phytoene desaturase: MicB006_0244.

Ornithine-ammonia cycle (module M00978, complete in this genome)
(1) Ammonia <=> L-Glutamine. ATP + L-Glutamate + Ammonia <=> ADP + Orthophosphate + L-Glutamine (R00253, EC 6.3.1.2). Catalysed by glutamine synthetase: MicB006_1476, MicB006_3624, MicB006_3638, MicB006_5797.
(2) L-Glutamine <=> Carbamoyl phosphate. 2 ATP + L-Glutamine + HCO3- + H2O <=> 2 ADP + Orthophosphate + L-Glutamate + Carbamoyl phosphate (R00575, EC 6.3.5.5). Catalysed by carbamoyl-phosphate synthase large subunit: MicB006_5401; carbamoyl-phosphate synthase small subunit: MicB006_5400.
(3) Carbamoyl phosphate <=> L-Citrulline. Carbamoyl phosphate + L-Ornithine <=> Orthophosphate + L-Citrulline (R01398, EC 2.1.3.3). Catalysed by ornithine carbamoyltransferase: MicB006_5454.
(4) L-Citrulline <=> N-(L-Arginino)succinate. ATP + L-Citrulline + L-Aspartate <=> AMP + Diphosphate + N-(L-Arginino)succinate (R01954, EC 6.3.4.5). Catalysed by argininosuccinate synthase: MicB006_3216, MicB006_5456.
(5) N-(L-Arginino)succinate <=> L-Arginine. N-(L-Arginino)succinate <=> Fumarate + L-Arginine (R01086, EC 4.3.2.1). Catalysed by argininosuccinate lyase: MicB006_2863, MicB006_5457.
(6) L-Arginine <=> CO2 + Ammonia. L-Arginine + 2 H2O <=> L-Ornithine + CO2 + 2 Ammonia (R13308, EC 3.5.3.27). Catalysed by arginine dihydrolase: MicB006_4216, MicB006_6243.

Pantothenate biosynthesis, valine/L-aspartate => pantothenate (module M00119, complete in this genome)
(1) L-Valine <=> 3-Methyl-2-oxobutanoic acid. Reaction R01214 (MicB006_1329), as in step 5 of module M00019.
(2) 3-Methyl-2-oxobutanoic acid <=> 2-Dehydropantoate. 5,10-Methylenetetrahydrofolate + 3-Methyl-2-oxobutanoic acid + H2O <=> Tetrahydrofolate + 2-Dehydropantoate (R01226, EC 2.1.2.11). Catalysed by 3-methyl-2-oxobutanoate hydroxymethyltransferase: MicB006_3640.
(3) 2-Dehydropantoate <=> (R)-Pantoate. (R)-Pantoate + NADP+ <=> 2-Dehydropantoate + NADPH + H+ (R02472, EC 1.1.1.169). Catalysed by 2-dehydropantoate 2-reductase: MicB006_0884.
(4) New starting compound: L-Aspartate <=> beta-Alanine. L-Aspartate <=> beta-Alanine + CO2 (R00489, EC 4.1.1.11). Catalysed by aspartate 1-decarboxylase: MicB006_1903.
(5) (R)-Pantoate + beta-Alanine <=> Pantothenate. ATP + (R)-Pantoate + beta-Alanine <=> AMP + Diphosphate + Pantothenate (R02473, EC 6.3.2.1). Catalysed by pantoate--beta-alanine ligase: MicB006_1904.

Leucine biosynthesis, 2-oxoisovalerate => 2-oxoisocaproate (module M00432, complete in this genome)
(1) 3-Methyl-2-oxobutanoic acid + Acetyl-CoA <=> alpha-Isopropylmalate. alpha-Isopropylmalate + CoA <=> Acetyl-CoA + 3-Methyl-2-oxobutanoic acid + H2O (R01213, EC 2.3.3.13). Catalysed by 2-isopropylmalate synthase: MicB006_1334, MicB006_1988.
(2) alpha-Isopropylmalate <=> (2R,3S)-3-Isopropylmalate. alpha-Isopropylmalate <=> 2-Isopropylmaleate + H2O (R03968, EC 4.2.1.33). Catalysed by 3-isopropylmalate/(R)-2-methylmalate dehydratase large subunit: MicB006_1352; 3-isopropylmalate/(R)-2-methylmalate dehydratase small subunit: MicB006_1353. Then: (2R,3S)-3-Isopropylmalate <=> 2-Isopropylmaleate + H2O (R04001, EC 4.2.1.33). Catalysed by 3-isopropylmalate/(R)-2-methylmalate dehydratase large subunit: MicB006_1352; 3-isopropylmalate/(R)-2-methylmalate dehydratase small subunit: MicB006_1353.
(3) (2R,3S)-3-Isopropylmalate => 4-Methyl-2-oxopentanoate. (2R,3S)-3-Isopropylmalate + NAD+ <=> (2S)-2-Isopropyl-3-oxosuccinate + NADH + H+ (R04426, EC 1.1.1.85). Catalysed by 3-isopropylmalate dehydrogenase: MicB006_1328, MicB006_4108. Then: 4-Methyl-2-oxopentanoate + CO2 <=> (2S)-2-Isopropyl-3-oxosuccinate (R01652). Non-enzymatic.

dTDP-L-Rha biosynthesis, Glc-1P => dTDP-L-Rha (module M00793, complete in this genome)
(1) D-Glucose 1-phosphate <=> dTDP-glucose. dTTP + D-Glucose 1-phosphate <=> Diphosphate + dTDP-glucose (R02328, EC 2.7.7.24). Catalysed by glucose-1-phosphate thymidylyltransferase: MicB006_1210.
(2) dTDP-glucose <=> dTDP-4-oxo-6-deoxy-D-glucose. dTDP-glucose <=> dTDP-4-oxo-6-deoxy-D-glucose + H2O (R06513, EC 4.2.1.46). Catalysed by dTDP-glucose 4,6-dehydratase: MicB006_1211, MicB006_6221.
(3) dTDP-4-oxo-6-deoxy-D-glucose <=> dTDP-4-dehydro-beta-L-rhamnose (R06514, EC 5.1.3.13). Catalysed by dTDP-4-dehydrorhamnose 3,5-epimerase: MicB006_1209.
(4) dTDP-4-dehydro-beta-L-rhamnose <=> dTDP-L-rhamnose. dTDP-L-rhamnose + NADP+ <=> dTDP-4-dehydro-beta-L-rhamnose + NADPH + H+ (R02777, EC 1.1.1.133). Catalysed by dTDP-4-dehydrorhamnose reductase: MicB006_1212, MicB006_5374.

C10-C20 isoprenoid biosynthesis, bacteria (module M00364, complete in this genome)
(1) Dimethylallyl diphosphate + Isopentenyl diphosphate <=> Geranyl diphosphate. Dimethylallyl diphosphate + Isopentenyl diphosphate <=> Diphosphate + Geranyl diphosphate (R01658, EC 2.5.1.1). Catalysed by geranylgeranyl diphosphate synthase, type I: MicB006_0245, MicB006_2814, MicB006_2921, MicB006_3505, MicB006_3797; geranylgeranyl diphosphate synthase, type II: MicB006_5787.
(2) Geranyl diphosphate + Isopentenyl diphosphate <=> trans,trans-Farnesyl diphosphate. Geranyl diphosphate + Isopentenyl diphosphate <=> Diphosphate + trans,trans-Farnesyl diphosphate (R02003, EC 2.5.1.10). Catalysed by geranylgeranyl diphosphate synthase, type I: MicB006_0245, MicB006_2814, MicB006_2921, MicB006_3505, MicB006_3797; geranylgeranyl diphosphate synthase, type II: MicB006_5787.
(3) trans,trans-Farnesyl diphosphate + Isopentenyl diphosphate <=> Geranylgeranyl diphosphate. trans,trans-Farnesyl diphosphate + Isopentenyl diphosphate <=> Diphosphate + Geranylgeranyl diphosphate (R02061, EC 2.5.1.29). Catalysed by geranylgeranyl diphosphate synthase, type I: MicB006_0245, MicB006_2814, MicB006_2921, MicB006_3505, MicB006_3797; geranylgeranyl diphosphate synthase, type II: MicB006_5787.

Heme biosynthesis, plants and bacteria, glutamate => heme (module M00121, partly present)
(1) L-Glutamate <=> L-Glutamyl-tRNA(Glu). tRNA(Glu) + L-Glutamate + ATP <=> L-Glutamyl-tRNA(Glu) + Diphosphate + AMP (R05578, EC 6.1.1.17). Catalysed by glutamyl-tRNA synthetase: MicB006_3717.
(2) L-Glutamyl-tRNA(Glu) <=> (S)-4-Amino-5-oxopentanoate. Reaction R04109 (MicB006_4652), as in step 1 of module M00846.
(3) (S)-4-Amino-5-oxopentanoate <=> 5-Aminolevulinate. Reaction R02272 (MicB006_0344), as in step 2 of module M00846.
(4) 5-Aminolevulinate <=> Porphobilinogen. Reaction R00036 (MicB006_4649), as in step 3 of module M00846.
(5) Porphobilinogen <=> Hydroxymethylbilane. Reaction R00084 (MicB006_4651), as in step 4 of module M00846.
(6) Hydroxymethylbilane <=> Uroporphyrinogen III. Reaction R03165 (MicB006_4481, MicB006_4650), as in step 5 of module M00846.
(7) Uroporphyrinogen III <=> Coproporphyrinogen III. Uroporphyrinogen III <=> Coproporphyrinogen III + 4 CO2 (R03197, EC 4.1.1.37). Catalysed by uroporphyrinogen decarboxylase: MicB006_1651.
(8) Coproporphyrinogen III <=> Protoporphyrinogen IX. Reaction R03220 or R06895. No gene is listed for this step.
(9) Protoporphyrinogen IX <=> Protoporphyrin. Protoporphyrinogen IX + 3 Oxygen <=> Protoporphyrin + 3 Hydrogen peroxide (R03222, EC 1.3.3.4). Catalysed by protoporphyrinogen/coproporphyrinogen III oxidase: MicB006_1652.
(10) Protoporphyrin <=> Heme. Protoporphyrin + Fe2+ <=> Heme + 2 H+ (R00310, EC 4.98.1.1). Catalysed by protoporphyrin/coproporphyrin ferrochelatase: MicB006_3232.

Lysine biosynthesis, DAP aminotransferase pathway, aspartate => lysine (module M00527, partly present)
(1) L-Aspartate <=> 4-Phospho-L-aspartate. Reaction R00480 (MicB006_1986, MicB006_2905), as in step 1 of module M00018.
(2) 4-Phospho-L-aspartate <=> L-Aspartate 4-semialdehyde. Reaction R02291 (MicB006_1985, MicB006_4032), as in step 2 of module M00018.
(3) L-Aspartate 4-semialdehyde <=> (2S,4S)-4-Hydroxy-2,3,4,5-tetrahydrodipicolinate. L-Aspartate 4-semialdehyde + Pyruvate <=> (2S,4S)-4-Hydroxy-2,3,4,5-tetrahydrodipicolinate + H2O (R10147, EC 4.3.3.7). Catalysed by 4-hydroxy-tetrahydrodipicolinate synthase: MicB006_1522, MicB006_5783.
(4) (2S,4S)-4-Hydroxy-2,3,4,5-tetrahydrodipicolinate <=> 2,3,4,5-Tetrahydrodipicolinate. 2,3,4,5-Tetrahydrodipicolinate + NAD+ + H2O <=> (2S,4S)-4-Hydroxy-2,3,4,5-tetrahydrodipicolinate + NADH + H+ (R04198, EC 1.17.1.8). Catalysed by 4-hydroxy-tetrahydrodipicolinate reductase: MicB006_1514. Alternatively: 2,3,4,5-Tetrahydrodipicolinate + NADP+ + H2O <=> (2S,4S)-4-Hydroxy-2,3,4,5-tetrahydrodipicolinate + NADPH + H+ (R04199, EC 1.17.1.8). Catalysed by 4-hydroxy-tetrahydrodipicolinate reductase: MicB006_1514.
(5) 2,3,4,5-Tetrahydrodipicolinate <=> LL-2,6-Diaminoheptanedioate. Reaction R07613. No gene is listed for this step.
(6) LL-2,6-Diaminoheptanedioate <=> meso-2,6-Diaminoheptanedioate (R02735, EC 5.1.1.7). Catalysed by diaminopimelate epimerase: MicB006_1579.
(7) meso-2,6-Diaminoheptanedioate <=> L-Lysine. meso-2,6-Diaminoheptanedioate <=> L-Lysine + CO2 (R00451, EC 4.1.1.20). Catalysed by diaminopimelate decarboxylase: MicB006_2055, MicB006_2734, MicB006_4178.

Shikimate pathway, phosphoenolpyruvate + erythrose-4P => chorismate (module M00022, partly present)
(1) Phosphoenolpyruvate + D-Erythrose 4-phosphate <=> 2-Dehydro-3-deoxy-D-arabino-heptonate 7-phosphate. Phosphoenolpyruvate + D-Erythrose 4-phosphate + H2O <=> 2-Dehydro-3-deoxy-D-arabino-heptonate 7-phosphate + Orthophosphate (R01826, EC 2.5.1.54). Catalysed by 3-deoxy-7-phosphoheptulonate synthase: MicB006_2892, MicB006_3510, MicB006_4037.
(2) 2-Dehydro-3-deoxy-D-arabino-heptonate 7-phosphate <=> 3-Dehydroquinate. 2-Dehydro-3-deoxy-D-arabino-heptonate 7-phosphate <=> 3-Dehydroquinate + Orthophosphate (R03083, EC 4.2.3.4). Catalysed by 3-dehydroquinate synthase: MicB006_5392.
(3) 3-Dehydroquinate <=> 3-Dehydroshikimate. 3-Dehydroquinate <=> 3-Dehydroshikimate + H2O (R03084, EC 4.2.1.10). Catalysed by 3-dehydroquinate dehydratase II: MicB006_5393.
(4) 3-Dehydroshikimate <=> Shikimate. Reaction R02413. No gene is listed for this step.
(5) Shikimate <=> Shikimate 3-phosphate. ATP + Shikimate <=> ADP + Shikimate 3-phosphate (R02412, EC 2.7.1.71). Catalysed by shikimate kinase: MicB006_5389.
(6) Shikimate 3-phosphate <=> 5-O-(1-Carboxyvinyl)-3-phosphoshikimate. Phosphoenolpyruvate + Shikimate 3-phosphate <=> Orthophosphate + 5-O-(1-Carboxyvinyl)-3-phosphoshikimate (R03460, EC 2.5.1.19). Catalysed by 3-phosphoshikimate 1-carboxyvinyltransferase: MicB006_4272.
(7) 5-O-(1-Carboxyvinyl)-3-phosphoshikimate <=> Chorismate. 5-O-(1-Carboxyvinyl)-3-phosphoshikimate <=> Chorismate + Orthophosphate (R01714, EC 4.2.3.5). Catalysed by chorismate synthase: MicB006_5388.

Tryptophan biosynthesis, chorismate => tryptophan (module M00023, partly present)
(1) Chorismate <=> Anthranilate. Chorismate + Ammonia <=> Anthranilate + Pyruvate + H2O (R00985, EC 4.1.3.27). Catalysed by anthranilate synthase component I: MicB006_3424. Alternatively: Chorismate + L-Glutamine <=> Anthranilate + Pyruvate + L-Glutamate (R00986, EC 4.1.3.27). Catalysed by anthranilate synthase component I: MicB006_3424.
(2) Anthranilate <=> N-(5-Phospho-D-ribosyl)anthranilate. N-(5-Phospho-D-ribosyl)anthranilate + Diphosphate <=> Anthranilate + 5-Phospho-alpha-D-ribose 1-diphosphate (R01073, EC 2.4.2.18). Catalysed by anthranilate phosphoribosyltransferase: MicB006_3569.
(3) N-(5-Phospho-D-ribosyl)anthranilate <=> 1-(2-Carboxyphenylamino)-1-deoxy-D-ribulose 5-phosphate (R03509, EC 5.3.1.24). Catalysed by phosphoribosyl isomerase A: MicB006_3446.
(4) 1-(2-Carboxyphenylamino)-1-deoxy-D-ribulose 5-phosphate <=> Indoleglycerol phosphate. 1-(2-Carboxyphenylamino)-1-deoxy-D-ribulose 5-phosphate <=> Indoleglycerol phosphate + CO2 + H2O (R03508, EC 4.1.1.48). Catalysed by indole-3-glycerol phosphate synthase: MicB006_3421.
(5) Indoleglycerol phosphate <=> L-Tryptophan. L-Serine + Indoleglycerol phosphate <=> L-Tryptophan + D-Glyceraldehyde 3-phosphate + H2O (R02722, EC 4.2.1.20). Catalysed by tryptophan synthase alpha chain: MicB006_3419; tryptophan synthase beta chain: MicB006_3420.

Ubiquinone biosynthesis, prokaryotes, chorismate (+ polyprenyl-PP) => ubiquinol (module M00117, partly present)
(1) Chorismate <=> 4-Hydroxybenzoate. Reaction R01302. No gene is listed for this step.
(2) 4-Hydroxybenzoate + all-trans-Polyprenyl diphosphate <=> 4-Hydroxy-3-polyprenylbenzoate. all-trans-Polyprenyl diphosphate + 4-Hydroxybenzoate <=> 4-Hydroxy-3-polyprenylbenzoate + Diphosphate (R05000, EC 2.5.1.39). Catalysed by 4-hydroxybenzoate polyprenyltransferase: MicB006_0355.
(3) 4-Hydroxy-3-polyprenylbenzoate <=> 2-Polyprenylphenol. 2-Polyprenylphenol + CO2 <=> 4-Hydroxy-3-polyprenylbenzoate (R04985, EC 4.1.1.98). Catalysed by 4-hydroxy-3-polyprenylbenzoate decarboxylase: MicB006_0354; flavin prenyltransferase: MicB006_0357.
(4) 2-Polyprenylphenol <=> 2-Polyprenyl-6-hydroxyphenol. Reaction R08768. No gene is listed for this step.
(5) 2-Polyprenyl-6-hydroxyphenol <=> 2-Polyprenyl-6-methoxyphenol. 2-Polyprenyl-6-hydroxyphenol + S-Adenosyl-L-methionine <=> 2-Polyprenyl-6-methoxyphenol + S-Adenosyl-L-homocysteine (R08769, EC 2.1.1.222). Catalysed by 2-polyprenyl-6-hydroxyphenyl methylase / 3-demethylubiquinone-9 3-methyltransferase: MicB006_1886.
(6) 2-Polyprenyl-6-methoxyphenol <=> 2-Methoxy-6-all-trans-polyprenyl-1,4-benzoquinol. Reaction R12658. No gene is listed for this step.
(7) 2-Methoxy-6-all-trans-polyprenyl-1,4-benzoquinol <=> 5-Methoxy-2-methyl-3-(all-trans-polyprenyl)benzene-1,4-diol. S-Adenosyl-L-methionine + 2-Methoxy-6-all-trans-polyprenyl-1,4-benzoquinol <=> S-Adenosyl-L-homocysteine + 5-Methoxy-2-methyl-3-(all-trans-polyprenyl)benzene-1,4-diol (R09737, EC 2.1.1.201). Catalysed by demethylmenaquinone methyltransferase / 2-methoxy-6-polyprenyl-1,4-benzoquinol methylase: MicB006_0402.
(8) 5-Methoxy-2-methyl-3-(all-trans-polyprenyl)benzene-1,4-diol <=> 3-Demethylubiquinol. Reaction R12067. No gene is listed for this step.
(9) 3-Demethylubiquinol <=> Ubiquinol. S-Adenosyl-L-methionine + 3-Demethylubiquinol <=> S-Adenosyl-L-homocysteine + Ubiquinol (R12657, EC 2.1.1.64). Catalysed by 2-polyprenyl-6-hydroxyphenyl methylase / 3-demethylubiquinone-9 3-methyltransferase: MicB006_1886.

Trehalose biosynthesis, D-glucose-1P => trehalose (module M00565, partly present)
(1) D-Glucose 1-phosphate <=> ADP-glucose. ATP + D-Glucose 1-phosphate <=> Diphosphate + ADP-glucose (R00948, EC 2.7.7.27). Catalysed by glucose-1-phosphate adenylyltransferase: MicB006_5175.
(2) ADP-glucose <=> Amylose. Reaction R02421. No gene is listed for this step.
(3) Amylose <=> Starch (R02110, EC 2.4.1.18). Catalysed by 1,4-alpha-glucan branching enzyme: MicB006_5167.
(4) Starch <=> Maltodextrin. Starch + n H2O <=> (n+1) Maltodextrin (R11261, EC 3.2.1.68). Catalysed by isoamylase: MicB006_5961.
(5) Maltodextrin <=> 1-alpha-D-[(1->4)-alpha-D-Glucosyl](n-1)-alpha-D-glucopyranoside (R01824, EC 5.4.99.15). Catalysed by (1->4)-alpha-D-glucan 1-alpha-D-glucosylmutase: MicB006_5962.
(6) 1-alpha-D-[(1->4)-alpha-D-Glucosyl](n-1)-alpha-D-glucopyranoside <=> alpha,alpha-Trehalose. 1-alpha-D-[(1->4)-alpha-D-Glucosyl](n-1)-alpha-D-glucopyranoside + H2O <=> alpha,alpha-Trehalose + Maltodextrin (R11256, EC 3.2.1.141). Catalysed by maltooligosyltrehalose trehalohydrolase: MicB006_5963.

Glyoxylate cycle (module M00012, partly present)
(1) Acetyl-CoA + Oxaloacetate <=> Citrate. Citrate + CoA <=> Acetyl-CoA + H2O + Oxaloacetate (R00351, EC 2.3.3.1). Catalysed by citrate synthase: MicB006_0530, MicB006_5950.
(2) Citrate <=> cis-Aconitate. Citrate <=> cis-Aconitate + H2O (R01325, EC 4.2.1.3). Catalysed by aconitate hydratase: MicB006_3265.
(3) cis-Aconitate <=> Isocitrate. Isocitrate <=> cis-Aconitate + H2O (R01900, EC 4.2.1.3). Catalysed by aconitate hydratase: MicB006_3265.
(4) Isocitrate <=> Glyoxylate. Reaction R00479. No gene is listed for this step.
(5) Acetyl-CoA + Glyoxylate => (S)-Malate. Reaction R00472 or R00473 then R10612. No gene is listed for this step.
(6) (S)-Malate <=> Oxaloacetate. (S)-Malate + NAD+ <=> Oxaloacetate + NADH + H+ (R00342, EC 1.1.1.37). Catalysed by malate dehydrogenase: MicB006_4391.

Phenylalanine biosynthesis, chorismate => phenylpyruvate => phenylalanine (module M00024, partly present)
(1) Chorismate <=> Prephenate (R01715, EC 5.4.99.5). Catalysed by chorismate mutase: MicB006_4412.
(2) Prephenate <=> Phenylpyruvate. Prephenate <=> Phenylpyruvate + H2O + CO2 (R01373, EC 4.2.1.51). Catalysed by prephenate dehydratase: MicB006_6234.
